One subsystem of AGORA2 Klebsiella pneumoniae DMC0526, a genome-scale metabolic model of Klebsiella pneumoniae DMC0526, version 2.01: 15 reactions and 24 genes.
Reactions are grouped by the subsystem they have in other AGORA2 strains.

reaction | equation | compartment | EC | gene rule | PMID
4-amino-5-hydroxymethyl-2-methylpyrimidine synthetase | 5-amino-1-(5-phospho-D-ribosyl)imidazole + H2O -> 4-Amino-5-hydroxymethyl-2-methylpyrimidine + glycolaldehyde + 0.5 O2 + phosphate | cytoplasm | - | HK54_RS02080 | -
hydroxymethylpyrimidine kinase (ATP) | 4-Amino-5-hydroxymethyl-2-methylpyrimidine + ATP -> 4-Amino-2-methyl-5-phosphomethylpyrimidine + ADP + H+ | cytoplasm | 2.7.1.49 | HK54_RS24150 | -
phosphomethylpyrimidine kinase | 4-Amino-2-methyl-5-phosphomethylpyrimidine + ATP -> 2-Methyl-4-amino-5-hydroxymethylpyrimidine diphosphate + ADP | cytoplasm | 2.7.4.7 | 1284796.3.483_18.peg | -
thiamine-phosphate diphosphorylase | 2-Methyl-4-amino-5-hydroxymethylpyrimidine diphosphate + 4-Methyl-5-(2-phosphoethyl)-thiazole + H+ -> Diphosphate + Thiamin monophosphate | cytoplasm | 2.5.1.3 | HK54_RS02085 | -
Thiamin Phosphatase | H2O + Thiamin monophosphate -> phosphate + Thiamin | cytoplasm | 3.1.3.1, 3.1.3.100, 3.1.3.2 | WP_002911505.1 | -
thiamine kinase | ATP + Thiamin -> ADP + H+ + Thiamin monophosphate | cytoplasm | 2.7.1.89 | WP_004150819.1 or HK54_RS00290 or WP_004146797.1 | -
thiamine-phosphate kinase | ATP + Thiamin monophosphate -> ADP + Thiamine diphosphate | cytoplasm | 2.7.4.16 | WP_002891357.1 or HK54_RS15225 | -
Thiamine-phosphate diphosphorylase | 2-Methyl-4-amino-5-hydroxymethylpyrimidine diphosphate + 4-Methyl-5-[2-(phosphonooxy)ethyl]-1,3-thiazole-2-carboxylate + 2 H+ <-> CO2 + Diphosphate + Thiamin monophosphate | cytoplasm | - | 1284796.3.5001_5.peg | -
thiaminase | H2O + Thiamin -> 4-Amino-5-hydroxymethyl-2-methylpyrimidine + 4-Methyl-5-(2-hydroxyethyl)-thiazole + H+ | cytoplasm | 3.5.99.2 | HK54_RS06125 or WP_004151545.1 or WP_002894749.1 | -
hydroxyethylthiazole kinase | 4-Methyl-5-(2-hydroxyethyl)-thiazole + ATP -> 4-Methyl-5-(2-phosphoethyl)-thiazole + ADP + H+ | cytoplasm | 2.7.1.50 | WP_004151131.1 or HK54_RS24145 | -
4-amino-2-methyl-5-phosphomethylpyrimidine synthetase | 5-amino-1-(5-phospho-D-ribosyl)imidazole + H2O + NAD+ -> 4-Amino-2-methyl-5-phosphomethylpyrimidine + 2 Formate + 3 H+ + NADH | cytoplasm | - | - | -
4-amino-2-methyl-5-phosphomethylpyrimidine synthetase | 5-amino-1-(5-phospho-D-ribosyl)imidazole + S-Adenosyl-L-methionine -> 4-Amino-2-methyl-5-phosphomethylpyrimidine + carbon monoxide + 5-Deoxyadenosine + Formate + 2 H+ + L-methionine | cytoplasm | - | 1284796.3.5002_16.peg | -
tRNA uracil 4-sulfurtransferase | Adenylyl-[ThiS protein] + S-sulfanylcysteine-[IscS protein] + NADPH <-> AMP + HS-[IscS protein] + NADP+ + Thiocarboxy-[ThiS protein] | cytoplasm | - | 1284796.3.2329_15.peg | -
Thiazole synthase | 1-deoxy-D-xylulose 5-phosphate + Iminoglycine + Thiocarboxy-[ThiS protein] <-> 2-[(2R,5Z)-2-Carboxy-4-methylthiazol-5(2H)-ylidene]ethyl phosphate + 2 H2O + H+ + [ThiS protein] | cytoplasm | - | 1284796.3.4998.peg | -
thiazole phosphate synthesis | ATP + L-cysteine + 1-deoxy-D-xylulose 5-phosphate + L-tyrosine -> 4-Hydroxy-benzyl alcohol + 4-Methyl-5-(2-phosphoethyl)-thiazole + L-alanine + AMP + CO2 + H2O + H+ + Diphosphate | cytoplasm | - | HK54_RS02095 and unknown genes and HK54_RS02090 and (HK54_RS0128085 or WP_002884183.1) and WP_002908867.1 | -

Genes: HK54_RS02080, 1284796.3.5002_16.peg, 1284796.3.4998.peg, WP_004151131.1, HK54_RS24145, HK54_RS24150, 1284796.3.483_18.peg, 1284796.3.2329_15.peg, WP_002911505.1, HK54_RS02095, HK54_RS02090, HK54_RS0128085, WP_002884183.1, WP_002908867.1, WP_004150819.1, HK54_RS00290, WP_004146797.1, HK54_RS06125, WP_004151545.1, WP_002894749.1, WP_002891357.1, HK54_RS15225, HK54_RS02085, 1284796.3.5001_5.peg

Subsystem: Thiamine metabolism